Vitamin B6 metabolism in Propionibacterium sp 409 HC1
Subsystem of AGORA2 Propionibacterium sp 409 HC1, a genome-scale metabolic model of Propionibacterium sp 409 HC1, version 2.01. It holds 8 reactions and 6 genes.
Reactions are grouped by the subsystem they have in other AGORA2 strains.

1. Erythrose 4-phosphate dehydrogenase (E4PD), EC 1.2.1.72
   D-Erythrose 4-phosphate + Water + Nicotinamide adenine dinucleotide <-> 4-Phospho-D-erythronate + 2 proton + Nicotinamide adenine dinucleotide - reduced  (cytoplasm)
   Genes: HMPREF9947_RS02870
   MetaNetX MNXR1822

2. Pyridoxine biosynthesis glutamine amidotransferase (PLPS), EC 2.4.2.-
   Glyceraldehyde 3-phosphate + L-glutamine + D-ribulose 5-phosphate(2-) -> L-glutamate + 3 Water + proton + hydrogenphosphate + Pyridoxal 5-phosphate  (cytoplasm)
   Genes: HMPREF9947_RS02030
   MetaNetX MNXR79873

3. O-Phospho-4-hydroxy-L-threonine:2-oxoglutarate aminotransferase (OHPBAT), EC 2.6.1.52
   L-glutamate + 2-Oxo-3-hydroxy-4-phosphobutanoate <-> 2-Oxoglutarate + O-Phospho-4-hydroxy-L-threonine  (cytoplasm)
   Genes: HMPREF9947_RS07570
   MetaNetX MNXR32039

4. 4-Hydroxy-L-threonine synthase (4HTHRS), EC 4.2.3.1
   Water + O-Phospho-4-hydroxy-L-threonine -> 4-Hydroxy-L-threonine + hydrogenphosphate  (cytoplasm)
   Genes: HMPREF9947_RS02405
   MetaNetX MNXR239

5. NAD-dependent threonine 4-phosphate dehydrogenase (PHTHRDH), EC 1.1.1.262
   Nicotinamide adenine dinucleotide + O-Phospho-4-hydroxy-L-threonine <-> 2-Amino-3-oxo-4-phosphonooxybutyrate + proton + Nicotinamide adenine dinucleotide - reduced  (cytoplasm)
   Genes: HMPREF9947_RS10095
   MetaNetX MNXR85368

6. Pyridoxamine Kinase (PYDAMK), EC 2.7.1.35
   ATP + Pyridoxamine -> ADP + proton + Pyridoxamine 5-phosphate  (cytoplasm)
   Genes: HMPREF9947_RS0111910
   Rhea 25107; KEGG R02493; MetaNetX MNXR103357

7. Pyridoxal Kinase (PYDXK), EC 2.7.1.35
   ATP + Pyridoxal -> ADP + proton + Pyridoxal 5-phosphate  (cytoplasm)
   Genes: HMPREF9947_RS0111910
   Rhea 10227; KEGG R00174; MetaNetX MNXR103361

8. Pyridoxine Kinase (PYDXNK), EC 2.7.1.35
   ATP + Pyridoxine -> ADP + proton + Pyridoxine 5-phosphate  (cytoplasm)
   Genes: HMPREF9947_RS0111910
   Rhea 25111; KEGG R01909; MetaNetX MNXR103362